Nicotinate and nicotinamide metabolism in Comamonas kerstersii
Subsystem of 225992.5 (emmamglass/ProbioticsAndWomensHealth), a genome-scale metabolic model of Comamonas kerstersii. It holds 15 reactions and 26 genes.
The model file names no subsystems; reactions are grouped by the subsystem or pathway that their identifiers have in BiGG, VMH, KEGG or MetaCyc, so a group may be only a fragment of its pathway.
Gene identifiers with a prefix, such as cke:B5M06_10115, appear to be sequence matches in KEGG and can belong to other species.

- H2O + NAD → AMP + 2 H+ + Nicotinamide ribonucleotide in the cytosol. NAD diphosphatase (EC 3.6.1.22, 3.6.1.9), encoded by cke:B5M06_10115 or bcm:Bcenmc03_1390 or hco:LOKO_01610 or rhy:RD110_15655.
- Nicotinamide ribonucleotide + H2O ⇌ NH3 + Nicotinate ribonucleotide in the cytosol. Nicotinamide-D-ribonucleotide amidohydrolase (EC 3.5.1.42), encoded by cke:B5M06_06765.
- PPi + Nicotinate ribonucleotide ⇌ PRPP + Niacin in the cytosol. Nicotinate Phosphoribosyltransferase (EC 2.4.2.11), encoded by cke:B5M06_03700 or cke:B5M06_11820 or aaxa:NCTC10138_01451.
- Nicotinamide + H2O ⇌ NH3 + Niacin in the cytosol. Nicotinamidase (EC 3.5.1.19, 3.5.1.4), encoded by cke:B5M06_03695.
- H2O + Nicotinate ribonucleotide → Nicotinate D-ribonucleoside + Phosphate in the cytosol. Nicotinate D-ribonucleotide phosphohydrolase (EC 3.1.3.5), encoded by cke:B5M06_06885 or acel:acsn021_34180 or cke:B5M06_03765 or hip:CGSHiEE_04680 or mln:A9174_09780 or cke:B5M06_01190 or mdv:C5Q96_06450.
- Deamido-NAD + H2O ⇌ AMP + 2 H+ + Nicotinate ribonucleotide in the cytosol. Deamino-NAD+ nucleotidohydrolase (EC 3.6.1.22, 3.6.1.9), encoded by cke:B5M06_10115 or bcm:Bcenmc03_1390 or hco:LOKO_01610 or rhy:RD110_15655.
- ATP + Nicotinate ribonucleotide → PPi + Deamido-NAD in the cytosol. Atp:Nicotinamide-Nucleotide Adenylyltransferase, Nucleus (EC 2.7.7.1, 2.7.7.18), encoded by cke:B5M06_03705 or gdj:Gdia_1083.
- H2O + ATP + L-Glutamine + Deamido-NAD → NAD + PPi + AMP + L-Glutamate + 2 H+ in the cytosol. Nad(+) Synthase (Glutamine-Hydrolysing) (EC 6.3.5.1), encoded by cke:B5M06_00720 or lhk:LHK_01269.
- H2O + Nicotinamide ribonucleotide ⇌ N-Ribosylnicotinamide + Phosphate in the cytosol. Nicotinamide ribonucleotide phosphohydrolase (EC 3.1.3.5), encoded by cke:B5M06_06885 or acel:acsn021_34180 or cke:B5M06_03765 or hip:CGSHiEE_04680 or mln:A9174_09780 or cke:B5M06_01190 or mdv:C5Q96_06450.
- ATP + Nicotinamide ribonucleotide ⇌ NAD + PPi in the cytosol. Atp:Nicotinamide-Nucleotide Adenylyltransferase, Nucleus (EC 2.7.7.1, 2.7.7.18), encoded by cke:B5M06_03705 or gdj:Gdia_1083.
- NAD + NADPH ⇌ NADH + NADP in the cytosol. Nad(P)(+) Transhydrogenase (B-Specific) (EC 1.6.1.1, 1.6.1.2, 1.6.1.3), encoded by cke:B5M06_00615 or cke:B5M06_00610.
- 2,3-Dimethylmalate ⇌ Pyruvate + Propionate in the cytosol. 2,3-Dimethylmalate pyruvate-lyase (EC 4.1.3.32), encoded by diz:CT688_06965.
- Methylitaconate ⇌ Dimethylmaleic acid in the cytosol. Methylitaconate delta2-delta3-isomerase (EC 5.3.3.6), encoded by dku:Desku_3124.
- ATP + NAD ⇌ NADP + ADP + H+ in the cytosol. Rxnbwi-19.X (EC 2.7.1.23), encoded by cke:B5M06_02905.
- Iminoaspartate + Glycerone-phosphate → 2 H2O + Phosphate + H+ + Quinolinate in the cytosol. Quinolinate Synthase (EC 2.5.1.72), encoded by saga:M5M_19155.